AGORA 1.03 Bacteroides fragilis 638R: Peptide metabolism
Organism: Bacteroides fragilis 638R
18 reactions and 5 genes.

reaction | equation | compartment | EC | gene rule | PMID
Hydrolysis of L-alanyl-L-aspartate | L-alanyl-L-aspartate + Water <=> L-alanine + L-aspartate(1-) | cytosol | - | (862962.26.peg.3204 or 862962.26.peg.778) or 862962.26.peg.666 or (862962.26.peg.4196 or 862962.26.peg.2643) | -
Hydrolysis of L-alanyl-L-glutamine | L-alanyl-L-glutamine + Water <=> L-alanine + L-glutamine | cytosol | - | (862962.26.peg.3204 or 862962.26.peg.778) or 862962.26.peg.666 or (862962.26.peg.4196 or 862962.26.peg.2643) | -
Hydrolysis of L-alanyl-L-glutamate | L-alanyl-L-glutamate + Water <=> L-alanine + L-glutamate(1-) | cytosol | - | (862962.26.peg.3204 or 862962.26.peg.778) or 862962.26.peg.666 or (862962.26.peg.4196 or 862962.26.peg.2643) | -
Hydrolysis of L-alanylglycine | L-alanylglycine + Water <=> L-alanine + Glycine | cytosol | - | (862962.26.peg.3204 or 862962.26.peg.778) or 862962.26.peg.666 or (862962.26.peg.4196 or 862962.26.peg.2643) | -
Hydrolysis of L-alanyl-L-histidine | L-alanyl-L-histidine + Water <=> L-alanine + L-histidine | cytosol | - | (862962.26.peg.3204 or 862962.26.peg.778) or 862962.26.peg.666 or (862962.26.peg.4196 or 862962.26.peg.2643) | -
Hydrolysis of L-alanyl-L-leucine | L-alanyl-L-leucine + Water <=> L-alanine + L-leucine | cytosol | - | (862962.26.peg.3204 or 862962.26.peg.778) or 862962.26.peg.666 or (862962.26.peg.4196 or 862962.26.peg.2643) | -
Hydrolysis of L-alanyl-L-threonine | L-alanyl-L-threonine + Water <=> L-alanine + L-threonine | cytosol | - | (862962.26.peg.3204 or 862962.26.peg.778) or 862962.26.peg.666 or (862962.26.peg.4196 or 862962.26.peg.2643) | -
Hydrolysis of L-methionyl-L-alanine | Water + L-methionyl-L-alanine <=> L-alanine + L-methionine | cytosol | - | (862962.26.peg.4196 or 862962.26.peg.2643) or (862962.26.peg.3204 or 862962.26.peg.778) or 862962.26.peg.666 | -
Hydrolysis of Glycyl-L-methionine | Glycyl-L-methionine + Water <=> Glycine + L-methionine | cytosol | - | (862962.26.peg.3204 or 862962.26.peg.778) or 862962.26.peg.666 or (862962.26.peg.4196 or 862962.26.peg.2643) | -
Hydrolysis of Glycyl-L-asparagine | Glycyl-L-asparagine + Water <=> L-asparagine + Glycine | cytosol | - | (862962.26.peg.3204 or 862962.26.peg.778) or 862962.26.peg.666 or (862962.26.peg.4196 or 862962.26.peg.2643) | -
Hydrolysis of Glycyl-L-aspartate | Glycyl-L-aspartate + Water <=> L-aspartate(1-) + Glycine | cytosol | - | (862962.26.peg.3204 or 862962.26.peg.778) or 862962.26.peg.666 or (862962.26.peg.4196 or 862962.26.peg.2643) | -
Hydrolysis of Glycyl-L-glutamine | Glycyl-L-glutamine + Water <=> L-glutamine + Glycine | cytosol | - | (862962.26.peg.3204 or 862962.26.peg.778) or 862962.26.peg.666 or (862962.26.peg.4196 or 862962.26.peg.2643) | -
Hydrolysis of Glycyl-L-glutamate | Glycyl-L-glutamate + Water <=> L-glutamate(1-) + Glycine | cytosol | - | (862962.26.peg.3204 or 862962.26.peg.778) or 862962.26.peg.666 or (862962.26.peg.4196 or 862962.26.peg.2643) | -
Hydrolysis of Glycylleucine | Glycylleucine + Water <=> Glycine + L-leucine | cytosol | 3.4.11.2 | (862962.26.peg.3204 or 862962.26.peg.778) or 862962.26.peg.666 or (862962.26.peg.4196 or 862962.26.peg.2643) | -
Hydrolysis of Glycylphenylalanine | Glycylphenylalanine + Water <=> Glycine + L-phenylalanine | cytosol | 3.4.11.2, 3.4.13 | (862962.26.peg.3204 or 862962.26.peg.778) or 862962.26.peg.666 or (862962.26.peg.4196 or 862962.26.peg.2643) | -
Hydrolysis of Prolylglycine | Glycylproline + Water <=> Glycine + L-proline | cytosol | 3.4.13.18 | (862962.26.peg.3204 or 862962.26.peg.778) or 862962.26.peg.666 or (862962.26.peg.4196 or 862962.26.peg.2643) | -
Hydrolysis of Glycyl-L-tyrosine | Glycyl-L-tyrosine + Water <=> Glycine + L-tyrosine | cytosol | - | (862962.26.peg.3204 or 862962.26.peg.778) or 862962.26.peg.666 or (862962.26.peg.4196 or 862962.26.peg.2643) | -
Gly-Cys aminopeptidase | Gly-Cys + Water => L-cysteine + Glycine | cytosol | - | (862962.26.peg.3204 or 862962.26.peg.778) or 862962.26.peg.666 or (862962.26.peg.4196 or 862962.26.peg.2643) | -